Generated by homology with MetaCyc database (JunGeng/Microbiota-D3): 5-aminoimidazole ribonucleotide biosynthesis I
Organism: Veillonella sp. oral taxon 158 str. F0412
4 reactions and 4 genes.

1. phosphoribosylaminemdashglycine ligase;phosphoribosylglycinamidine synthetase;phosphoribosylglycinamide ligase, EC 6.3.4.13
   5-phospho-beta-D-ribosylamine + ATP + glycine → N1-(5-phospho-beta-D-ribosyl)glycinamide + ADP + H+ + phosphate  (system)
   Genes: WP_009351894.1 or WP_009352122.1

2. phosphoribosylglycinamide formyltransferase, EC 2.1.2.2
   N1-(5-phospho-beta-D-ribosyl)glycinamide + FORMYL-THF-GLU-N ⇌ N2-formyl-N1-(5-phospho-beta-D-ribosyl)glycinamide + H+ + H4PteGlun  (system)
   Genes: WP_009352122.1

3. phosphoribosylformylglycinamidine cyclo-ligase;phosphoribosylformylglycinamide cyclo-ligase;phosphoribosylaminoimidazole synthetase, EC 6.3.3.1
   2-(formamido)-N1-(5-phospho-beta-D-ribosyl)acetamidine + ATP → 5-amino-1-(5-phospho-beta-D-ribosyl)imidazole + ADP + H+ + phosphate  (system)
   Genes: WP_009352100.1 or WP_009352122.1

4. amidophosphoribosyltransferase;phosphoribosylpyrophosphate amidotransferase, EC 2.4.2.14
   5-phospho-beta-D-ribosylamine + L-glutamate + diphosphate ⇌ L-glutamine + 5-phospho-alpha-D-ribose 1-diphosphate + H2O  (system)
   Genes: WP_009351978.1

Genes: WP_009351894.1, WP_009352122.1, WP_009352100.1, WP_009351978.1